Exchange and demand reactions in an organism or community that the file does not name
Subsystem of CP022561 (sDiegoMart/coralme), a genome-scale metabolic model of an organism or community that the file does not name. It holds 243 reactions.

Boundary reactions, extracellular space, both ways: D-Glucose; H2O; H+; Phosphate; Ammonium; Fe3+; Potassium; Magnesium; Mn2+; Co2+; Zinc; CO2; Cu2+; O2; Fe2+; Sulfate; Sodium; Cadmium; Nickel; Nitrogen.

Boundary reactions, extracellular space, closed by default: 2-Phosphoglycolate; 3,4-Dihydroxybenzoate; 3 Hydroxyphenylacetic acid; 3-Methylbutanoic acid; 3-Oxoadipate; 4-Hydroxy-benzyl alcohol; 4-Hydroxybenzoate; Chloride; L-Arabinose; 4-Aminobutanoate; Acetoacetate; Acetaldehyde; N-Acetyl-D-glucosamine; Acetate; Choline; Cis-Aconitate; R Acetoin; Adenosine; Inosine; Adenine; Acetamide; 2-Oxoglutarate; L-Malate; D-Alanine; L-Glutamine; Allantoin; Cys-Gly; Maltose; Maltotriose; Ornithine; Beta-Alanine; Cellobiose; Methanol; Butanesulfonate; Butanesulfonate; Butyrate (n-C4:0); Benzoate; Calcium; 1,5-Diaminopentane; Choline sulfate; Citrate; Succinate; Formate; P-Cresol; L-Carnitine; Cu+; Cyanate; Deoxyadenosine; Decanoate (n-C10:0); Dodecanoate (n-C12:0); 2-Dehydro-3-deoxy-D-gluconate; D-Lactate; Dimethyl sulfide; Dimethyl sulfoxide; Deoxyribose; D-Serine; D-Galacturonate; Hexadecanoate (n-C16:0); Hexadecenoate (n-C16:1); Octadecanoate (n-C18:0); Octadecenoate (n-C18:1); Tetradecanoate (n-C14:0); Ethanolamine; Ethanesulfonate; Ethanol; H2; Fe(III)dicitrate; Ferric 2,3-dihydroxybenzoylserine; Enterochelin; Fe-enterobactin; D-Fructose; Fumarate; Sn-Glycero-3-phosphocholine; Sn-Glycero-3-phospho-1-inositol; Glycerophosphoserine; D-Galactose; D-Galactonate; D-Galactarate; D-Glucosamine; D-Glucarate; D-Glucuronate; Glycerol 3-phosphate; D-Glyceraldehyde; Glycine betaine; Glycerol 2-phosphate; Glycerol; Guanosine; Guanine; Hydrogen sulfide; Protoheme; Hexanesulfonate; L-Homoserine; Hypoxanthine; Hexanoate (n-C6:0); Taurine; Isocitrate; Indole; Myo-Inositol; Isethionic acid; Lactose; L-Cysteate; L-Lactate; Maltoheptaose; Maltohexaose; Maltopentaose; Maltotetraose; D-Mannose 1-phosphate; D-Mannose; Molybdate; Methanesulfonate; NMN; Nitrite; N Ribosylnicotinamide; Nitrate; Nitric oxide; Uridine; Oxaloacetate; Octanoate (n-C8:0); Orotate; Phenylacetic acid; Phthiocerol dimycocerosate A (Mtb); Propionate (n-C3:0); 1-Propanol; Phenylpropanoate; Phosphonate; L-Prolinylglycine; Putrescine; Pyruvate; Urate; Spermidine; Urea; D-Ribose; Salmochelin-S4-Fe-III; Salmochelin-S4; D-Sorbitol; Shikimate; Sulfite; Sulfoacetate; D-tartrate; Toluene; Trehalose; Thiosulfate; Tetradecenoate (n-C14:1); Vanillin; Vanillate; Xanthine; Xanthosine; D-Xylose; Deoxycytidine; Hg2+.

Boundary reactions, extracellular space, closed by default: Tungstate; Selenite; Selenate; (R)-Pantothenate; Cob(I)alamin; Thymidine; Nicotinate; 4-aminobenzoyl-glutamate.

Boundary reactions, extracellular space, leaves the system: L-Leucine; L-Alanine; Glycine; L-Serine; L-Threonine; L-Arginine; L-Lysine; L-Aspartate; L-Phenylalanine; L-Proline; Cytosine; L-Glutamate; Glycolate; L-Histidine; 4-Hydroxyphenylacetate; L-Isoleucine; L-Methionine; L-Tryptophan; L-Tyrosine; L-Valine; Uracil; L-Cysteine; Thiamin; 5'-Deoxyadenosine; 2-heptyl-3-hydroxy-4-quinolone; 4-Amino-4-deoxy-L-arabinose modified core oligosaccharide lipid A; Core oligosaccharide lipid A; 4-Amino-4-deoxy-L-arabinose modified core oligosaccharide lipid A (G. metallireducens, variant 1); Pseudomonas aeruginosa KDO2-lipidA; Phosphoethanolamine KDO(2)-lipid (A); Cold adapted KDO(2)-lipid (A); KDO(2)-lipid (A); Arsenate; Arsenite; Diphosphate; D-Malate; Deoxyinosine; Deoxyuridine; Cytidine; Deoxyguanosine; Oxalate; reduced pyocyanin; 5-methylphenazine-1-carboxylic acid betaine; reduced phenazine-1-carboxylic acid; Glyoxylate; D-Fructose 6-phosphate; D-Glucose 6-phosphate; D-Glucose 1-phosphate; 2-Oxobutanoate; L-Asparagine; Glycogen; D-Gluconate; DAMP; Malonate; D-Mannitol; Itaconate; N-Acetyl-L-glutamate; Salicylate; (R)-3-Hydroxybutanoate; trans-4-Hydroxy-L-proline; Citraconate; L-alanylglycine; gly-pro-L; gly-glu-L; Sucrose.